Porphyrin and chlorophyll metabolism in [Clostridium] sp. L2-50 (metagenomic species pangenome msp_0223)
Subsystem of Gut microbiome atlas model msp_0223, a genome-scale metabolic model of [Clostridium] sp. L2-50 (metagenomic species pangenome msp_0223). It holds 23 reactions.
The model file names no subsystems; reactions are grouped by the subsystem or pathway that their identifiers have in BiGG, VMH, KEGG or MetaCyc, so a group may be only a fragment of its pathway.

- 2 5-Aminolevulinate => 2 H2O + H+ + Porphobilinogen in the cytosol. 5-Aminolevulinate hydro-lyase(adding 5-aminolevulinate and (EC 4.2.1.24), no gene assigned.
- H2O + 4 Porphobilinogen => 4 NH3 + Hydroxymethylbilane in the cytosol. Porphobilinogen ammonia-lyase (polymerizing) (EC 2.5.1.61, 4.3.1.8), no gene assigned.
- Hydroxymethylbilane <=> H2O + UroporphyrinogenIII in the cytosol. Hydroxymethylbilane hydro-lyase(cyclizing) (EC 4.2.1.75), no gene assigned.
- 2 S-Adenosyl-L-methionine + UroporphyrinogenIII <=> 2 S-Adenosyl-homocysteine + 2 H+ + Precorrin 2 in the cytosol. S-Adenosyl-L-methionine:uroporphyrin-III C-methyltransferase (EC 2.1.1.107), no gene assigned.
- S-Adenosyl-L-methionine + H+ + Precorrin 2 <=> S-Adenosyl-homocysteine + Precorrin 3A in the cytosol. S-Adenosyl-L-methionine:precorrin-4 C20-methyltransferase (EC 2.1.1.130), no gene assigned.
- 2 S-Adenosyl-L-methionine + Precorrin 6B <=> CO2 + 2 S-Adenosyl-homocysteine + 2 H+ + Precorrin 8 in the cytosol. S-Adenosyl-L-methionine:1-precorrin-6Y C5,15-methyltransferase (EC 2.1.1.132), no gene assigned.
- S-Adenosyl-homocysteine + H+ + Cobalt-precorrin 7 => S-Adenosyl-L-methionine + Cobalt-precorrin 6B in the cytosol. rxn07588 (EC 2.1.1.-, 2.1.1.132), no gene assigned.
- 2 S-Adenosyl-L-methionine + CoproporphyrinogenIII <=> 2 CO2 + 2 L-Methionine + ProtoporphyrinogenIX + 2 5'-Deoxyadenosine in the cytosol. coproporphyrinogen-III:S-adenosyl-L-methionine (EC 1.3.99.22), no gene assigned.
- S-Adenosyl-L-methionine + Cobalt-precorrin 2 <=> S-Adenosyl-homocysteine + Cobalt-factor III in the cytosol. S-adenosyl-L-methionine:cobalt-factor-II C20-methyltransferase (EC 2.1.1.151), no gene assigned.
- 4 H+ + UroporphyrinogenIII <=> 4 CO2 + CoproporphyrinogenIII in the cytosol. Uroporphyrinogen-III carboxy-lyase (EC 4.1.1.37), no gene assigned.
- 5-Aminolevulinate <=> L-Glutamate1-semialdehyde in the cytosol. (S)-4-Amino-5-oxopentanoate 4,5-aminomutase (EC 5.4.3.8), no gene assigned.
- NADPH + H+ + L-Glutamyl-tRNA-Glu <=> NADP + L-Glutamate1-semialdehyde + tRNA-Glu in the cytosol. L-glutamate-semialdehyde: NADP+ (EC 1.2.1.70), no gene assigned.
- ATP + L-Glutamate + H+ + tRNA-Glu => PPi + AMP + L-Glutamyl-tRNA-Glu in the cytosol. L-Glutamate:tRNA(Glu) ligase (AMP-forming) (EC 6.1.1.17, 6.1.1.24), no gene assigned.
- 2 H+ + Siroheme => Sirohydrochlorin + Fe2+ in the cytosol. S-Adenosyl-L-methionine:uroporphyrin-III C-methyltransferase (EC 4.99.1.4), no gene assigned.
- NADH + H+ + Sirohydrochlorin => NAD + Precorrin 2 in the cytosol. S-Adenosyl-L-methionine:uroporphyrin-III C-methyltransferase (EC 1.3.1.76, 2.1.1.107), no gene assigned.
- Protoporphyrin + Fe2+ => Heme + 2 H+ in the cytosol. Protoporphyrin ferro-lyase (EC 4.99.1.1), no gene assigned.
- Nicotinate ribonucleotide + Dimethylbenzimidazole <=> H+ + Niacin + alpha-Ribazole 5'-phosphate in the cytosol. Nicotinate-nucleotide:dimethylbenzimidazole (EC 2.4.2.21), no gene assigned.
- H2O + alpha-Ribazole 5'-phosphate => Phosphate + H+ + alpha-Ribazole in the cytosol. alpha-ribazole 5-phosphate phosphatase (EC 3.1.3.73), no gene assigned.
- alpha-Ribazole + Adenosylcobinamide-GDP <=> GMP + Calomide in the cytosol. Adenosylcobalamin 5'-phosphate synthase (EC 2.7.8.26), no gene assigned.
- 4 H+ + UroporphyrinogenI <=> 4 CO2 + CoproporphyrinogenI in the cytosol. Uroporphyrinogen I carboxy-lyase (EC 4.1.1.37), no gene assigned.
- 4 H2O + 4 ATP + 4 L-Glutamine + Adenosyl cobyrinate diamide <=> 4 ADP + 4 Phosphate + 4 L-Glutamate + 4 H+ + Adenosylcobyric acid in the cytosol. adenosylcobyric acid synthase (glutamine-hydrolysing) (EC 6.3.5.10), no gene assigned.
- Cobalt-precorrin 2 => 2 H+ + Co2+ + Sirohydrochlorin in the cytosol. sirohydrochlorin cobalt-lyase (EC 4.99.1.3), no gene assigned.
- H+ + L-Threonine phosphate => CO2 + (R)-1-Aminopropan-2-yl phosphate in the cytosol. L-threonine-O-3-phosphate carboxy-lyase (EC 4.1.1.81), no gene assigned.